888061.5 (emmamglass/ProbioticsAndWomensHealth): Folate biosynthesis
Organism: Desulfomicrobium orale DSM 12838
13 reactions and 16 genes.
The model file names no subsystems; reactions are grouped by the subsystem or pathway that their identifiers have in BiGG, VMH, KEGG or MetaCyc, so a group may be only a fragment of its pathway.
The model names genes by KEGG entries, such as doa:AXF15_01445. These are probably homologs, not this organism's own genes.

- H2O + GTP → Formamidopyrimidine nucleoside triphosphate + H+ in the cytosol. Gtp 8,9-Hydrolase (EC 3.5.4.16), encoded by doa:AXF15_01445 or wsu:WS2117 or tam:Theam_0231 or doa:AXF15_04685.
- H2O + Formamidopyrimidine nucleoside triphosphate ⇌ 2,5-Diaminopyrimidine nucleoside triphosphate + Formate + H+ in the cytosol. Formamidopyrimidine Nucleoside Triphosphate Amidohydrolase (EC 3.5.4.16), encoded by doa:AXF15_01445 or wsu:WS2117 or tam:Theam_0231 or doa:AXF15_04685.
- 2,5-Diaminopyrimidine nucleoside triphosphate ⇌ 2,5-Diamino-6-(5'-triphosphoryl-3',4'-trihydroxy-2'-oxopentyl)- amino-4-oxopyrimidine in the cytosol. 2,5-Diaminopyrimidine Nucleoside Triphosphate Mutase (EC 3.5.4.16), encoded by doa:AXF15_01445 or wsu:WS2117 or tam:Theam_0231 or doa:AXF15_04685.
- 2,5-Diamino-6-(5'-triphosphoryl-3',4'-trihydroxy-2'-oxopentyl)- amino-4-oxopyrimidine → H2O + 7,8-Dihydroneopterin 3'-triphosphate in the cytosol. 2-Amino-4-Hydroxy-6-(Erythro-1,2,3-Trihydroxypropyl) Dihydropteridine Triphosphate Hydrolase (EC 3.5.4.16), encoded by doa:AXF15_01445 or wsu:WS2117 or tam:Theam_0231 or doa:AXF15_04685.
- 7,8-Dihydroneopterin 3'-triphosphate ⇌ Triphosphate + 6-Pyruvoyltetrahydropterin in the cytosol. 2-Amino-4-Hydroxy-6-(Erythro-1,2,3-Trihydroxypropyl) Dihydropteridine Triphosphate Lyase (EC 4.2.3.12), encoded by doa:AXF15_05145.
- H2O + 7,8-Dihydroneopterin 3'-triphosphate ⇌ 2-amino-4-oxo-3,4,5,6,7,8-hexahydropteridine-6-carboxylate + Acetaldehyde + H+ + Triphosphate in the cytosol. 7,8-Dihydroneopterin 3'-Triphosphate Acetaldehyde-Lyase (6-Carboxy-5,6,7,8-Tetrahydropterin And Triphosphate-Forming) (EC 4.1.2.50), encoded by doa:AXF15_05145.
- H2O + 7,8-Dihydroneopterin 3'-triphosphate → Dihydroneopterin phosphate + PPi + H+ in the cytosol. Dihydroneopterin triphosphate pyrophosphatase (EC 3.6.1.-, 3.6.1.67), encoded by doa:AXF15_12230.
- 3 H2O + 7,8-Dihydroneopterin 3'-triphosphate → Dihydroneopterin + 3 Phosphate + 2 H+ in the cytosol. 2-Amino-4-Hydroxy-6-(Erythro-1,2,3-Trihydroxypropyl) Dihydropteridine Triphosphate Phosphohydrolase (Alkaline Optimum) (EC 3.1.3.1), encoded by pmo:Pmob_1448.
- H2O + GTP → 8-amino-2,12,12-trihydroxy-4,4a,5a,6,9,10,11,11a,12,12a-decahydro-[1,3,2]dioxaphosphinino[4',5':5,6]pyrano[3,2-g]pteridine 2-oxide + PPi + H+ in the cytosol. Molybdenum Cofactor Biosynthesis Protein 1 (EC 4.1.99.18), encoded by eha:Ethha_0850 or hpel:HZS54_23150 or fgi:OP10G_3755 or aamb:D1866_01290 or dms:E8L03_03290 or doa:AXF15_09610.
- 6-hydroxymethyl dihydropterin + ATP ⇌ 2-Amino-4-hydroxy-6-hydroxymethyl-7-8-dihydropteridinediphosphate + AMP + 2 H+ in the cytosol. 2-amino-4-hydroxy-6-hydroxymethyldihydropteridine diphosphokinase (EC 2.7.6.3), encoded by doa:AXF15_00205.
- ABEE + 2-Amino-4-hydroxy-6-hydroxymethyl-7-8-dihydropteridinediphosphate → PPi + Dihydropteroate in the cytosol. (2-amino-4-hydroxy-7,8-dihydropteridin-6-yl)methyl-diphosphate:4-aminobenzoate 2-amino-4-hydroxydihydropteridine-6-methenyltransferase (EC 2.5.1.15), encoded by doa:AXF15_02120.
- Dihydropteroate + ATP + L-Glutamate → Dihydrofolate + ADP + Phosphate + H+ in the cytosol. 7,8-dihydrofolate synthetase (EC 6.3.2.12, 6.3.2.17), encoded by doa:AXF15_12960.
- ABEE + 6-hydroxymethyl dihydropterin ⇌ H2O + Dihydropteroate in the cytosol. 2-Amino-4-hydroxy-6-hydroxymethyl-7,8-dihydropteridine:4- (EC 2.5.1.15), encoded by doa:AXF15_02120.

Genes: doa:AXF15_05145, doa:AXF15_01445, wsu:WS2117, tam:Theam_0231, doa:AXF15_04685, eha:Ethha_0850, hpel:HZS54_23150, fgi:OP10G_3755, aamb:D1866_01290, dms:E8L03_03290, doa:AXF15_09610, doa:AXF15_00205, doa:AXF15_12960, doa:AXF15_12230, pmo:Pmob_1448, doa:AXF15_02120